Glyoxylate and dicarboxylate metabolism in Staphylococcus aureus M1142
Subsystem of AGORA2 Staphylococcus aureus M1142, a genome-scale metabolic model of Staphylococcus aureus M1142, version 2.01. It holds 7 reactions and 9 genes.

reaction | equation | compartment | EC | gene rule | PMID
Formate Dehydrogenase | Formate + Nicotinamide adenine dinucleotide -> Carbon dioxide + Nicotinamide adenine dinucleotide - reduced | cytosol | 1.2.1.2 | WW9_RS12685 or WW9_RS15510 or WW9_RS12545 | -
Glycoaldehyde:CO2 ligase | Carbon dioxide + glycolaldehyde -> proton + 3-hydroxypyruvate | cytosol | 4.1.1.40 | - | -
glu-L[c]:ferredoxin oxidoreductase (transaminating) | Oxidized ferredoxin + 2 L-glutamate <-> 2-Oxoglutarate + Reduced ferredoxin + L-glutamine | cytosol | 1.4.7.1 | WW9_RS13430 | -
Glyoxylate Oxidase | glyoxylate + Water + Nicotinamide adenine dinucleotide -> 2 proton + Nicotinamide adenine dinucleotide - reduced + oxalate(2-) | cytosol | - | WW9_RS10870 or WW9_RS11770 | -
Glycolate dehydrogenase (NAD) | glyoxylate + proton + Nicotinamide adenine dinucleotide - reduced -> glycolate + Nicotinamide adenine dinucleotide | cytosol | 1.1.1.26 | (WW9_RS12660 or WW9_RS05590) and (WW9_RS05590 or WW9_RS12660) | -
Glycolate Dehydrogenase (NADP) | glyoxylate + proton + Nicotinamide adenine dinucleotide phosphate - reduced -> glycolate + Nicotinamide adenine dinucleotide phosphate | cytosol | 1.1.1.79 | (WW9_RS05590 or WW9_RS12660) and (WW9_RS12660 or WW9_RS05590) | -
Phosphoglycolate Phosphatase | 2-phosphonatoglycolate(3-) + Water -> glycolate + hydrogenphosphate | cytosol | 3.1.3.18 | WW9_RS12740 | -

Genes: WW9_RS12685, WW9_RS15510, WW9_RS12545, WW9_RS13430, WW9_RS10870, WW9_RS11770, WW9_RS12660, WW9_RS05590, WW9_RS12740